# Fatty acid metabolism - Staphylococcus caprae
KEGG pathway scar01212
Organism: Staphylococcus caprae (Prokaryotes > Bacteria > Bacilli > Staphylococcus)
The steps and any description are KEGG's general ones. This genome's genes are matched to them by orthology.
Class: Pathway map

Fatty acid biosynthesis, elongation (module M00083, complete in this genome):
(1) Acetyl-[acyl-carrier protein] + Malonyl-[acyl-carrier protein] => Acetoacetyl-[acp]. Acetyl-[acyl-carrier protein] + Malonyl-[acyl-carrier protein] <=> Acetoacetyl-[acp] + CO2 + Acyl-carrier protein (R04355, EC 2.3.1.179). Catalysed by 3-oxoacyl-[acyl-carrier-protein] synthase II: fabF (DWB96_09690).
(2) Acetoacetyl-[acp] => (3R)-3-Hydroxybutanoyl-[acyl-carrier protein]. (3R)-3-Hydroxybutanoyl-[acyl-carrier protein] + NADP+ <=> Acetoacetyl-[acp] + NADPH + H+ (R04533, EC 1.1.1.100). Catalysed by 3-oxoacyl-[acyl-carrier protein] reductase: DWB96_07985, fabG (DWB96_08230), DWB96_11735.
(3) (3R)-3-Hydroxybutanoyl-[acyl-carrier protein] => But-2-enoyl-[acyl-carrier protein]. (3R)-3-Hydroxybutanoyl-[acyl-carrier protein] <=> But-2-enoyl-[acyl-carrier protein] + H2O (R04428, EC 4.2.1.59). Catalysed by 3-hydroxyacyl-[acyl-carrier-protein] dehydratase: fabZ (DWB96_04180).
(4) But-2-enoyl-[acyl-carrier protein] => Butyryl-[acp]. Butyryl-[acp] + NAD+ <=> But-2-enoyl-[acyl-carrier protein] + NADH + H+ (R04429, EC 1.3.1.9). Catalysed by enoyl-[acyl-carrier protein] reductase I: fabI (DWB96_09590). Alternatively: Butyryl-[acp] + NADP+ <=> But-2-enoyl-[acyl-carrier protein] + NADPH + H+ (R04430, EC 1.3.1.10). Catalysed by enoyl-[acyl-carrier protein] reductase I: fabI.
(5) Butyryl-[acp] + Malonyl-[acyl-carrier protein] => 3-Oxohexanoyl-[acp]. Butyryl-[acp] + Malonyl-[acyl-carrier protein] <=> 3-Oxohexanoyl-[acp] + CO2 + Acyl-carrier protein (R04952, EC 2.3.1.179). Catalysed by 3-oxoacyl-[acyl-carrier-protein] synthase II: fabF.
(6) 3-Oxohexanoyl-[acp] => (3R)-3-Hydroxyhexanoyl-[acyl-carrier protein]. (3R)-3-Hydroxyhexanoyl-[acyl-carrier protein] + NADP+ <=> 3-Oxohexanoyl-[acp] + NADPH + H+ (R04953, EC 1.1.1.100). Catalysed by 3-oxoacyl-[acyl-carrier protein] reductase: DWB96_07985, fabG, DWB96_11735.
(7) (3R)-3-Hydroxyhexanoyl-[acyl-carrier protein] => trans-Hex-2-enoyl-[acp]. (3R)-3-Hydroxyhexanoyl-[acyl-carrier protein] <=> trans-Hex-2-enoyl-[acp] + H2O (R04954, EC 4.2.1.59). Catalysed by 3-hydroxyacyl-[acyl-carrier-protein] dehydratase: fabZ.
(8) trans-Hex-2-enoyl-[acp] => Hexanoyl-[acp]. Hexanoyl-[acp] + NAD+ <=> trans-Hex-2-enoyl-[acp] + NADH + H+ (R04955, EC 1.3.1.9). Catalysed by enoyl-[acyl-carrier protein] reductase I: fabI. Alternatively: Hexanoyl-[acp] + NADP+ <=> trans-Hex-2-enoyl-[acp] + NADPH + H+ (R04956, EC 1.3.1.10). Catalysed by enoyl-[acyl-carrier protein] reductase I: fabI.
(9) Hexanoyl-[acp] + Malonyl-[acyl-carrier protein] => 3-Oxooctanoyl-[acp]. Hexanoyl-[acp] + Malonyl-[acyl-carrier protein] <=> 3-Oxooctanoyl-[acp] + CO2 + Acyl-carrier protein (R04957, EC 2.3.1.179). Catalysed by 3-oxoacyl-[acyl-carrier-protein] synthase II: fabF.
(10) 3-Oxooctanoyl-[acp] => (3R)-3-Hydroxyoctanoyl-[acyl-carrier protein]. (3R)-3-Hydroxyoctanoyl-[acyl-carrier protein] + NADP+ <=> 3-Oxooctanoyl-[acp] + NADPH + H+ (R04536, EC 1.1.1.100). Catalysed by 3-oxoacyl-[acyl-carrier protein] reductase: DWB96_07985, fabG, DWB96_11735.
(11) (3R)-3-Hydroxyoctanoyl-[acyl-carrier protein] => trans-Oct-2-enoyl-[acp]. (3R)-3-Hydroxyoctanoyl-[acyl-carrier protein] <=> trans-Oct-2-enoyl-[acp] + H2O (R04537, EC 4.2.1.59). Catalysed by 3-hydroxyacyl-[acyl-carrier-protein] dehydratase: fabZ.
(12) trans-Oct-2-enoyl-[acp] => Octanoyl-[acp]. Octanoyl-[acp] + NAD+ <=> trans-Oct-2-enoyl-[acp] + NADH + H+ (R04958, EC 1.3.1.9). Catalysed by enoyl-[acyl-carrier protein] reductase I: fabI. Alternatively: Octanoyl-[acp] + NADP+ <=> trans-Oct-2-enoyl-[acp] + NADPH + H+ (R04959, EC 1.3.1.10). Catalysed by enoyl-[acyl-carrier protein] reductase I: fabI.
(13) Octanoyl-[acp] + Malonyl-[acyl-carrier protein] => 3-Oxodecanoyl-[acp]. Octanoyl-[acp] + Malonyl-[acyl-carrier protein] <=> 3-Oxodecanoyl-[acp] + CO2 + Acyl-carrier protein (R04960, EC 2.3.1.179). Catalysed by 3-oxoacyl-[acyl-carrier-protein] synthase II: fabF.
(14) 3-Oxodecanoyl-[acp] => (3R)-3-Hydroxydecanoyl-[acyl-carrier protein]. (3R)-3-Hydroxydecanoyl-[acyl-carrier protein] + NADP+ <=> 3-Oxodecanoyl-[acp] + NADPH (R04534, EC 1.1.1.100). Catalysed by 3-oxoacyl-[acyl-carrier protein] reductase: DWB96_07985, fabG, DWB96_11735.
(15) (3R)-3-Hydroxydecanoyl-[acyl-carrier protein] => trans-Dec-2-enoyl-[acp]. (3R)-3-Hydroxydecanoyl-[acyl-carrier protein] <=> trans-Dec-2-enoyl-[acp] + H2O (R04535, EC 4.2.1.59). Catalysed by 3-hydroxyacyl-[acyl-carrier-protein] dehydratase: fabZ.
(16) trans-Dec-2-enoyl-[acp] => Decanoyl-[acp]. Decanoyl-[acp] + NAD+ <=> trans-Dec-2-enoyl-[acp] + NADH + H+ (R04961, EC 1.3.1.9). Catalysed by enoyl-[acyl-carrier protein] reductase I: fabI. Alternatively: Decanoyl-[acp] + NADP+ <=> trans-Dec-2-enoyl-[acp] + NADPH + H+ (R04962, EC 1.3.1.10). Catalysed by enoyl-[acyl-carrier protein] reductase I: fabI.
(17) Decanoyl-[acp] + Malonyl-[acyl-carrier protein] => 3-Oxododecanoyl-[acp]. Decanoyl-[acp] + Malonyl-[acyl-carrier protein] <=> 3-Oxododecanoyl-[acp] + CO2 + Acyl-carrier protein (R04963, EC 2.3.1.179). Catalysed by 3-oxoacyl-[acyl-carrier-protein] synthase II: fabF.
(18) 3-Oxododecanoyl-[acp] => (3R)-3-Hydroxydodecanoyl-[acyl-carrier protein]. (3R)-3-Hydroxydodecanoyl-[acyl-carrier protein] + NADP+ <=> 3-Oxododecanoyl-[acp] + NADPH + H+ (R04964, EC 1.1.1.100). Catalysed by 3-oxoacyl-[acyl-carrier protein] reductase: DWB96_07985, fabG, DWB96_11735.
(19) (3R)-3-Hydroxydodecanoyl-[acyl-carrier protein] => trans-Dodec-2-enoyl-[acp]. (3R)-3-Hydroxydodecanoyl-[acyl-carrier protein] <=> trans-Dodec-2-enoyl-[acp] + H2O (R04965, EC 4.2.1.59). Catalysed by 3-hydroxyacyl-[acyl-carrier-protein] dehydratase: fabZ.
(20) trans-Dodec-2-enoyl-[acp] => Dodecanoyl-[acyl-carrier protein]. Dodecanoyl-[acyl-carrier protein] + NAD+ <=> trans-Dodec-2-enoyl-[acp] + NADH + H+ (R04724, EC 1.3.1.9). Catalysed by enoyl-[acyl-carrier protein] reductase I: fabI. Alternatively: Dodecanoyl-[acyl-carrier protein] + NADP+ <=> trans-Dodec-2-enoyl-[acp] + NADPH + H+ (R04725, EC 1.3.1.10). Catalysed by enoyl-[acyl-carrier protein] reductase I: fabI.
(21) Dodecanoyl-[acyl-carrier protein] + Malonyl-[acyl-carrier protein] => 3-Oxotetradecanoyl-[acp]. Dodecanoyl-[acyl-carrier protein] + Malonyl-[acyl-carrier protein] <=> 3-Oxotetradecanoyl-[acp] + CO2 + Acyl-carrier protein (R04726, EC 2.3.1.179). Catalysed by 3-oxoacyl-[acyl-carrier-protein] synthase II: fabF.
(22) 3-Oxotetradecanoyl-[acp] => (3R)-3-Hydroxytetradecanoyl-[acyl-carrier protein]. (3R)-3-Hydroxytetradecanoyl-[acyl-carrier protein] + NADP+ <=> 3-Oxotetradecanoyl-[acp] + NADPH + H+ (R04566, EC 1.1.1.100). Catalysed by 3-oxoacyl-[acyl-carrier protein] reductase: DWB96_07985, fabG, DWB96_11735.
(23) (3R)-3-Hydroxytetradecanoyl-[acyl-carrier protein] => trans-Tetradec-2-enoyl-[acp]. (3R)-3-Hydroxytetradecanoyl-[acyl-carrier protein] <=> trans-Tetradec-2-enoyl-[acp] + H2O (R04568, EC 4.2.1.59). Catalysed by 3-hydroxyacyl-[acyl-carrier-protein] dehydratase: fabZ.
(24) trans-Tetradec-2-enoyl-[acp] => Tetradecanoyl-[acp]. Tetradecanoyl-[acp] + NAD+ <=> trans-Tetradec-2-enoyl-[acp] + NADH + H+ (R04966, EC 1.3.1.9). Catalysed by enoyl-[acyl-carrier protein] reductase I: fabI. Alternatively: Tetradecanoyl-[acp] + NADP+ <=> trans-Tetradec-2-enoyl-[acp] + NADPH + H+ (R04967, EC 1.3.1.10). Catalysed by enoyl-[acyl-carrier protein] reductase I: fabI.
(25) Tetradecanoyl-[acp] + Malonyl-[acyl-carrier protein] => 3-Oxohexadecanoyl-[acp]. Tetradecanoyl-[acp] + Malonyl-[acyl-carrier protein] <=> 3-Oxohexadecanoyl-[acp] + CO2 + Acyl-carrier protein (R04968, EC 2.3.1.179). Catalysed by 3-oxoacyl-[acyl-carrier-protein] synthase II: fabF.
(26) 3-Oxohexadecanoyl-[acp] => (3R)-3-Hydroxypalmitoyl-[acyl-carrier protein]. (3R)-3-Hydroxypalmitoyl-[acyl-carrier protein] + NADP+ <=> 3-Oxohexadecanoyl-[acp] + NADPH + H+ (R04543, EC 1.1.1.100). Catalysed by 3-oxoacyl-[acyl-carrier protein] reductase: DWB96_07985, fabG, DWB96_11735.
(27) (3R)-3-Hydroxypalmitoyl-[acyl-carrier protein] => trans-Hexadec-2-enoyl-[acp]. (3R)-3-Hydroxypalmitoyl-[acyl-carrier protein] <=> trans-Hexadec-2-enoyl-[acp] + H2O (R04544, EC 4.2.1.59). Catalysed by 3-hydroxyacyl-[acyl-carrier-protein] dehydratase: fabZ.
(28) trans-Hexadec-2-enoyl-[acp] => Hexadecanoyl-[acp]. Hexadecanoyl-[acp] + NAD+ <=> trans-Hexadec-2-enoyl-[acp] + NADH + H+ (R04969, EC 1.3.1.9). Catalysed by enoyl-[acyl-carrier protein] reductase I: fabI. Alternatively: Hexadecanoyl-[acp] + NADP+ <=> trans-Hexadec-2-enoyl-[acp] + NADPH + H+ (R04970, EC 1.3.1.10). Catalysed by enoyl-[acyl-carrier protein] reductase I: fabI.

Fatty acid biosynthesis, initiation (module M00082, complete in this genome):
(1) Acetyl-CoA => Malonyl-CoA. ATP + Acetyl-CoA + HCO3- <=> ADP + Orthophosphate + Malonyl-CoA (R00742, EC 6.4.1.2). Catalysed by acetyl-CoA carboxylase, biotin carboxylase subunit: DWB96_06305, accC (DWB96_06700); acetyl-CoA carboxylase carboxyl transferase subunit alpha: DWB96_05895; acetyl-CoA carboxylase carboxyl transferase subunit beta: DWB96_05890; acetyl-CoA carboxylase biotin carboxyl carrier protein: DWB96_06300, accB (DWB96_06695).
(2) Malonyl-CoA => Malonyl-[acyl-carrier protein]. Malonyl-CoA + Acyl-carrier protein <=> CoA + Malonyl-[acyl-carrier protein] (R01626, EC 2.3.1.39). Catalysed by [acyl-carrier-protein] S-malonyltransferase: fabD (DWB96_08235).
(3) From the substrate of step 1: Acetyl-CoA => Acetyl-[acyl-carrier protein]. Reaction R01624. No gene is listed for this step.
(4) Acetyl-[acyl-carrier protein] + Malonyl-[acyl-carrier protein] => Acetoacetyl-[acp]. Reaction R04355 (fabF), as in step 1 of module M00083.
  Alternative to steps 3-4: Acetyl-CoA + Malonyl-[acyl-carrier protein] => Acetoacetyl-[acp]. Acetyl-CoA + Malonyl-[acyl-carrier protein] <=> Acetoacetyl-[acp] + CoA + CO2 (R10707, EC 2.3.1.180). Catalysed by 3-oxoacyl-[acyl-carrier-protein] synthase III: DWB96_00750, DWB96_09695.

Further reactions:
  3-Oxohexanoyl-CoA <=> Butanoyl-CoA + Acetyl-CoA. Acetyl-CoA + Butanoyl-CoA <=> CoA + 3-Oxohexanoyl-CoA (R01177, EC 2.3.1.9). Catalysed by acetyl-CoA C-acetyltransferase: DWB96_11655, DWB96_12845.
  Acetoacetyl-CoA <=> Acetyl-CoA. 2 Acetyl-CoA <=> CoA + Acetoacetyl-CoA (R00238, EC 2.3.1.9). Catalysed by acetyl-CoA C-acetyltransferase: DWB96_11655, DWB96_12845.
  Hexadecanoic acid => Palmitoyl-CoA. ATP + Hexadecanoic acid + CoA <=> AMP + Palmitoyl-CoA + Diphosphate (R01280, EC 6.2.1.3). Catalysed by long-chain-fatty-acid---CoA ligase: DWB96_11660.
  Hexadecanoyl-[acp] => 3-Oxostearoyl-[acp]. Hexadecanoyl-[acp] + Malonyl-[acyl-carrier protein] <=> 3-Oxostearoyl-[acp] + Acyl-carrier protein + CO2 (R07762, EC 2.3.1.179). Catalysed by 3-oxoacyl-[acyl-carrier-protein] synthase II: fabF.
  3-Oxostearoyl-[acp] => (3R)-3-Hydroxyoctadecanoyl-[acyl-carrier protein]. 3-Oxostearoyl-[acp] + NADPH + H+ <=> (3R)-3-Hydroxyoctadecanoyl-[acyl-carrier protein] + NADP+ (R07763, EC 1.1.1.100). Catalysed by 3-oxoacyl-[acyl-carrier protein] reductase: DWB96_07985, fabG, DWB96_11735.
  (3R)-3-Hydroxyoctadecanoyl-[acyl-carrier protein] => (2E)-Octadecenoyl-[acp]. (3R)-3-Hydroxyoctadecanoyl-[acyl-carrier protein] <=> (2E)-Octadecenoyl-[acp] + H2O (R07764, EC 2.3.1.-, 4.2.1.-). Catalysed by 3-hydroxyacyl-[acyl-carrier-protein] dehydratase: fabZ.
  (2E)-Octadecenoyl-[acp] => Octadecanoyl-[acyl-carrier protein]. (2E)-Octadecenoyl-[acp] + NADH + H+ <=> Octadecanoyl-[acyl-carrier protein] + NAD+ (R07765, EC 1.3.1.9). Catalysed by enoyl-[acyl-carrier protein] reductase I: fabI.

Modules complete in this genome:
  beta-Oxidation, acyl-CoA synthesis (M00086)
  Fatty acid biosynthesis, initiation (M00082)
  Fatty acid biosynthesis, elongation (M00083)
